Histidine metabolism in Prevotella sp. CAG:1185 (metagenomic species pangenome msp_0789)
Subsystem of Gut microbiome atlas model msp_0789, a genome-scale metabolic model of Prevotella sp. CAG:1185 (metagenomic species pangenome msp_0789). It holds 13 reactions.
The model file names no subsystems; reactions are grouped by the subsystem or pathway that their identifiers have in BiGG, VMH, KEGG or MetaCyc, so a group may be only a fragment of its pathway.

1. 1-(5-Phospho-D-ribosyl)-ATP:pyrophosphate phosphoribosyl-transferase, EC 2.4.2.17
   ATP + PRPP => PPi + Phosphoribosyl-ATP  (cytosol)

2. Phosphoribosyl-ATP pyrophosphohydrolase, EC 3.6.1.31
   H2O + Phosphoribosyl-ATP => PPi + Phosphoribosyl-AMP  (cytosol)

3. 1-(5-phospho-D-ribosyl)-AMP 1,6-hydrolase, EC 3.5.4.19
   H2O + Phosphoribosyl-AMP <=> phosphoribosylformiminoaicar-phosphate  (cytosol)

4. N-(5'-Phospho-D-ribosylformimino)-5-amino-1-, EC 5.3.1.16
   phosphoribosylformiminoaicar-phosphate <=> phosphoribulosylformimino-AICAR-phosphate  (cytosol)

5. Imidazole-glycerol-3-phosphate synthase, EC 2.4.2.-, 4.1.3.-, 4.3.2.10
   L-Glutamine + phosphoribulosylformimino-AICAR-phosphate => L-Glutamate + H+ + D-erythro-imidazol-glycerol-phosphate + AICAR  (cytosol)

6. 5-Formiminotetrahydrofolate:L-glutamate N-formiminotransferase, EC 2.1.2.5
   L-Glutamate + 5-Formiminotetrahydrofolate <=> Tetrahydrofolate + N-Formimino-L-glutamate  (cytosol)

7. 5-Amino-2-oxopentanoate:2-oxoglutarate aminotransferase, EC 2.6.1.9
   2-Oxoglutarate + L-histidinol-phosphate <=> L-Glutamate + imidazole acetol-phosphate  (cytosol)

8. D-erythro-1-(Imidazol-4-yl)glycerol 3-phosphate hydro-lyase, EC 4.2.1.19
   D-erythro-imidazol-glycerol-phosphate => H2O + imidazole acetol-phosphate  (cytosol)

9. Nalpha-(beta-alanyl)-L-histidine hydrolase, EC 3.4.13.3, 3.4.13.20
   H2O + Carnosine <=> beta-Alanine + L-Histidine  (cytosol)

10. L-Histidine ammonia-lyase, EC 4.3.1.3
   L-Histidine <=> NH3 + Urocanate  (cytosol)

11. 4-imidazolone-5-propanoate amidohydrolase, EC 3.5.2.7
   H2O + 4-Imidazolone-5-propanoate => N-Formimino-L-glutamate  (cytosol)

12. 4,5-Dihydro-4-oxo-5-imidazolepropanoate hydro-lyase, EC 4.2.1.49
   4-Imidazolone-5-propanoate => H2O + Urocanate  (cytosol)

13. L-Histidinol-phosphate phosphohydrolase, EC 3.1.3.15
   H2O + L-histidinol-phosphate => Phosphate + H+ + L-Histidinol  (cytosol)